Cardiolipin Biosynthesis CL(16:0/18:0/18:1(11Z)/18:3(9Z,12Z,15Z)) (SMP0080969, PW081985)

Organism: Arabidopsis thaliana
Category: Metabolite Pathway / Metabolic

Summary:
Cardiolipin (CL) is an important component of the inner mitochondrial membrane, and it is essential for the optimal function of numerous enzymes that are involved in mitochondrial energy metabolism (Wikipedia). Cardiolipin biosynthesis occurs mainly in the mitochondria. All membrane-localized enzymes are coloured dark green in the image. First, dihydroxyacetone phosphate (or glycerone phosphate) from glycolysis is used by the chloroplastic enzyme glycerol-3-phosphate dehydrogenase [NAD(+)] to synthesize sn-glycerol 3-phosphate. Second, the mitochondrial enzyme glycerol-3-phosphate acyltransferase esterifies an acyl-group to the sn-1 position of sn-glycerol 3-phosphate to form 1-acyl-sn-glycerol 3-phosphate (lysophosphatidic acid or LPA). Third, the enzyme 1-acyl-sn-glycerol-3-phosphate acyltransferase converts LPA into phosphatidic acid (PA or 1,2-diacyl-sn-glycerol 3-phosphate) by esterifying an acyl-group to the sn-2 position of the glycerol backbone. PA is then transferred to the inner mitochondrial membrane to continue cardiolipin synthesis. Fourth, magnesium-dependent phosphatidate cytidylyltransferase catalyzes the conversion of PA into CDP-diacylglycerol. Fifth, CDP-diacylglycerol--glycerol-3-phosphate 3-phosphatidyltransferase synthesizes phosphatidylglycerophosphate (PGP). Sixth, phosphatidylglycerophosphatase and protein-tyrosine phosphatase dephosphorylates PGP to form phosphatidylglycerol (PG). Last, cardiolipin synthase catalyzes the synthesis of cardiolipin by transferring a phosphatidyl group from a second CDP-diacylglycerol to PG. It requires a divalent metal cation cofactor.

Steps:
1. NADH + Dihydroxyacetone phosphate + Hydrogen Ion => NAD + Glycerol 3-phosphate; catalyst: Glycerol-3-phosphate dehydrogenase [NAD(+)], chloroplastic (DHAPRD)
2. Palmityl-CoA + Glycerol 3-phosphate => Coenzyme A + LPA(16:0/0:0); catalyst: glycerol-3-phosphate acyltransferase 1 (GPAT1)
3. Stearoyl-CoA + LPA(16:0/0:0) => Coenzyme A + PA(16:0/18:0); catalyst: 1-acyl-sn-glycerol-3-phosphate acyltransferase 3 (LPAT3)
4. Transport: PA(16:0/18:0) [Mitochondrial Outer Membrane] => PA(16:0/18:0) [Mitochondrial Inner Membrane]
5. Cytidine triphosphate + PA(16:0/18:0) => CDP-DG(16:0/18:0) + Pyrophosphate; catalyst: Phosphatidate cytidylyltransferase 1 (CDS1); EC 2.7.7.41
6. CDP-DG(16:0/18:0) + Glycerol 3-phosphate => Cytidine monophosphate + PGP(16:0/18:0); catalyst: CDP-diacylglycerol--glycerol-3-phosphate 3-phosphatidyltransferase 1, chloroplastic (PGP1); EC 2.7.8.5
7. Water + PGP(16:0/18:0) => PG(16:0/18:0) + Phosphate; catalyst: Putative dual specificity protein phosphatase DSP8 (AT2G35680)
8. PG(16:0/18:0) + CDP-DG(18:1(11Z)/18:3(9Z,12Z,15Z)) => Cytidine monophosphate + CL(16:0/18:0/18:1(11Z)/18:3(9Z,12Z,15Z)); catalyst: Cardiolipin synthase (CMP-forming), mitochondrial (CLS)

Linked pathways:
Glycolysis via Dihydroxyacetone phosphate

Proteins:
Cardiolipin synthase (CMP-forming), mitochondrial (CLS, Q93YW7); Phosphatidate cytidylyltransferase 1 (CDS1, O04928); 1-acyl-sn-glycerol-3-phosphate acyltransferase 3 (LPAT3, Q9SYC8); Putative dual specificity protein phosphatase DSP8 (AT2G35680, Q9ZQP1); glycerol-3-phosphate acyltransferase 1 (GPAT1, Q9SHJ5); CDP-diacylglycerol--glycerol-3-phosphate 3-phosphatidyltransferase 1, chloroplastic (PGP1, O80952); Glycerol-3-phosphate dehydrogenase [NAD(+)] 1, chloroplastic (DHAPRD, Q9SCX9)

Metabolites:
CDP-DG(16:0/18:0); CDP-DG(18:1(11Z)/18:3(9Z,12Z,15Z)); CL(16:0/18:0/18:1(11Z)/18:3(9Z,12Z,15Z)); Coenzyme A; Cytidine monophosphate; Cytidine triphosphate; Dihydroxyacetone phosphate; Glycerol 3-phosphate; Hydrogen Ion; LPA(16:0/0:0); NAD; NADH; PA(16:0/18:0); PG(16:0/18:0); PGP(16:0/18:0); Palmityl-CoA; Phosphate; Pyrophosphate; Stearoyl-CoA; Water

References:
PMID 22409430, PMID 22303259, PMID 9628582, PMID 27862469, PMID 14593172, PMID 12897259, PMID 11130712, PMID 14993207, PMID 9085581, PMID 12068104, PMID 10617197